546.470 (emmamglass/ProbioticsAndWomensHealth): genome-scale metabolic model of Citrobacter freundii
File 546.470.sbml in the GitHub repository emmamglass/ProbioticsAndWomensHealth.

The model has 1561 reactions, 1544 metabolites and 1701 genes. Metabolites by compartment: cytosol 1499, extracellular 45.
The model file names no subsystems; reactions are grouped by the subsystem or pathway that their identifiers have in BiGG, VMH, KEGG or MetaCyc, so a group may be only a fragment of its pathway.

Subsystems (reactions, genes):
- Reactions with no subsystem: 124, 216
- Purine metabolism: 93, 137
- Pyrimidine metabolism: 78, 76
- Porphyrin and chlorophyll metabolism: 48, 58
- Exchange and demand reactions: 46, 0
- Arginine and proline metabolism: 41, 58
- Fatty acid biosynthesis: 41, 29
- Transport: 39, 0
- Glycolysis / Gluconeogenesis: 36, 89
- Phenylalanine metabolism: 33, 53
- Glycine, serine and threonine metabolism: 33, 48
- Cysteine and methionine metabolism: 32, 44
- Ubiquinone and other terpenoid-quinone biosynthesis: 32, 49
- Glycerophospholipid metabolism: 31, 35
- Pentose and glucuronate interconversions: 29, 43
- Fructose and mannose metabolism: 29, 69
- Galactose metabolism: 27, 45
- Amino sugar and nucleotide sugar metabolism: 24, 33
- Alanine, aspartate and glutamate metabolism: 24, 41
- Pentose phosphate pathway: 23, 60
- Phenylalanine, tyrosine and tryptophan biosynthesis: 23, 39
- Nicotinate and nicotinamide metabolism: 21, 39
- Starch and sucrose metabolism: 21, 42
- Lipopolysaccharide biosynthesis: 20, 27
- Pyruvate metabolism: 20, 33
- Metabolism of xenobiotics by cytochrome P450: 20, 18
- Tyrosine metabolism: 19, 18
- Fatty acid elongation: 19, 9
- Glyoxylate and dicarboxylate metabolism: 18, 43
- Propanoate metabolism: 18, 32
- Valine, leucine and isoleucine biosynthesis: 17, 18
- Folate biosynthesis: 17, 21
- Valine, leucine and isoleucine degradation: 17, 14
- Pantothenate and CoA biosynthesis: 16, 23
- Histidine metabolism: 16, 21
- Vitamin B6 metabolism: 15, 18
- One carbon pool by folate: 14, 17
- Drug metabolism - other enzymes: 13, 13
- Tryptophan metabolism: 12, 14
- Citrate cycle (TCA cycle): 12, 30
- Glutathione metabolism: 12, 20
- Benzoate degradation: 12, 17
- Methane metabolism: 12, 31
- Lysine biosynthesis: 11, 24
- Terpenoid backbone biosynthesis: 11, 11
- Butanoate metabolism: 10, 9
- Glycerolipid metabolism: 10, 19
- Limonene and pinene degradation: 10, 13
- Fatty Acid Degradation: 10, 20
- Riboflavin metabolism: 10, 16
- Sulfur metabolism: 9, 31
- Xylene degradation: 9, 4
- Selenocompound metabolism: 9, 34
- Chlorocyclohexane and chlorobenzene degradation: 9, 3
- Thiamine metabolism: 9, 12
- Peptidoglycan biosynthesis: 8, 12
- Inositol phosphate metabolism: 8, 14
- Ascorbate and aldarate metabolism: 8, 14
- beta-Alanine metabolism: 8, 12
- Aminobenzoate degradation: 7, 13
- Fluorobenzoate degradation: 7, 3
- Drug metabolism - cytochrome P450: 7, 19
- Biotin metabolism: 7, 13
- Glucosinolate biosynthesis: 7, 2
- Streptomycin biosynthesis: 6, 20
- Nitrogen metabolism: 6, 21
- Chloroalkane and chloroalkene degradation: 6, 11
- Taurine and hypotaurine metabolism: 4, 7
- D-Glutamine and D-glutamate metabolism: 4, 8
- Monoterpenoid biosynthesis: 4, 1
- Geraniol degradation: 4, 5
- Lysine degradation: 4, 4
- Toluene degradation: 4, 4
- Nitrotoluene degradation: 4, 4
- C5-Branched dibasic acid metabolism: 3, 7
- Biosynthesis of unsaturated fatty acids: 3, 14
- Butirosin and neomycin biosynthesis: 3, 5
- Sphingolipid metabolism: 3, 10
- Lipoic acid metabolism: 3, 3
- Phenylpropanoid biosynthesis: 3, 5
- fatty acid beta-oxidation II (peroxisome): 3, 5
- phytyl diphosphate biosynthesis: 3, 2
- Ether lipid metabolism: 3, 2
- Carbon fixation in photosynthetic organisms: 3, 10
- Cyanoamino acid metabolism: 3, 4
- alpha-Linolenic acid metabolism: 3, 2
- Caprolactam degradation: 2, 9
- molybdenum cofactor biosynthesis: 2, 9
- Arachidonic acid metabolism: 2, 3
- Biosynthesis of siderophore group nonribosomal peptides: 2, 2
- D-Alanine metabolism: 2, 7
- Naphthalene degradation: 2, 8
- Synthesis and degradation of ketone bodies: 2, 3
- Styrene degradation: 1, 2
- enterobacterial common antigen biosynthesis: 1, 3
- superpathway of seleno-compound metabolism: 1, 3
- lactose degradation II: 1, 5
- superpathway of (Kdo)2-lipid A biosynthesis: 1, 3
- beta-alanine biosynthesis II: 1, 4
- citrate lyase activation: 1, 3
- Phosphonate and phosphinate metabolism: 1, 2
- acetyl-CoA fermentation to butanoate II: 1, 2
- pyruvate fermentation to acetate and lactate I: 1, 3
- ribose phosphorylation: 1, 1
- cyanate degradation: 1, 7
- Retinol metabolism: 1, 6
- Biosynthesis of ansamycins: 1, 3
- Kdo transfer to lipid IVA III (Chlamydia): 1, 3
- superpathway of cytosolic glycolysis (plants), pyruvate dehydrogenase and TCA cycle: 1, 3
- glycerol degradation V: 1, 7
- Glycosphingolipid biosynthesis - ganglio series: 1, 2
- Biosynthesis of type II polyketide products: 1, 1
- Ethylbenzene degradation: 1, 2
- trehalose degradation I (low osmolarity): 1, 2
- N-Glycan biosynthesis: 1, 1
- Carbon fixation pathways in prokaryotes: 1, 3
- Steroid hormone biosynthesis: 1, 4
- D-Arginine and D-ornithine metabolism: 1, 1
- unsaturated, even numbered fatty acid beta-oxidation: 1, 2
- polymyxin resistance: 1, 1
- benzoyl-CoA degradation I (aerobic): 1, 1
- iron reduction and absorption: 1, 0
- pyruvate fermentation to hexanol (engineered): 1, 0
- poly(ribitol phosphate) wall teichoic acid biosynthesis I (B. subtilis): 1, 0
- rubber biosynthesis: 1, 0
- oleoresin monoterpene volatiles biosynthesis: 1, 0
- L-lysine biosynthesis I: 1, 0

Biomass reaction Biomass Reaction: 0.4 Protein biosynthesis + 0.15 RNA transcription + 0.05 DNA replication + 0.05 Lipid + 0.2 Cell Wall polymer + 0.2 Cofactor Pool + 20 H2O + 20 ATP => Biomass + 20 ADP + 20 Phosphate